KBase model GCF_001584185.1: Histidine metabolism
Organism: Collimonas pratensis
16 reactions and 22 genes.
The model file names no subsystems; reactions are grouped by the subsystem or pathway that their identifiers have in BiGG, VMH, KEGG or MetaCyc, so a group may be only a fragment of its pathway.

1. 5-Amino-2-oxopentanoate:2-oxoglutarate aminotransferase, EC 2.6.1.9
   2-Oxoglutarate + L-histidinol-phosphate <-> L-Glutamate + imidazole acetol-phosphate  (cytosol)
   Genes: CPter91_RS21160 and CPter91_RS24360

2. N-Formyl-L-glutamate amidohydrolase, EC 3.5.1.68
   H2O + N-Formyl-L-glutamate <-> L-Glutamate + Formate  (cytosol)
   Genes: CPter91_RS14325

3. 1-(5-phospho-D-ribosyl)-ATP:diphosphate phospho-alpha-D-ribosyl-transferase, EC 2.4.2.17
   ATP + PRPP -> PPi + H+ + Phosphoribosyl-ATP  (cytosol)
   Genes: CPter91_RS02770 or CPter91_RS11505

4. Phosphoribosyl-ATP pyrophosphohydrolase, EC 3.6.1.31
   H2O + Phosphoribosyl-ATP -> PPi + 2 H+ + Phosphoribosyl-AMP  (cytosol)
   Genes: CPter91_RS02810 and CPter91_RS02805

5. 1-(5-phospho-D-ribosyl)-AMP 1,6-hydrolase, EC 3.5.4.19
   H2O + Phosphoribosyl-AMP <-> phosphoribosylformiminoaicar-phosphate  (cytosol)
   Genes: CPter91_RS02810 and CPter91_RS02805

6. N-(5'-Phospho-D-ribosylformimino)-5-amino-1- (5''-phospho-D-ribosyl)-4-imidazolecarboxamide ketol-isomerase, EC 5.3.1.16
   H+ + phosphoribosylformiminoaicar-phosphate <-> phosphoribulosylformimino-AICAR-phosphate  (cytosol)
   Genes: CPter91_RS02795

7. Imidazole-glycerol-3-phosphate synthase, EC 2.4.2.-, 4.1.3.-, 4.3.2.10
   L-Glutamine + phosphoribulosylformimino-AICAR-phosphate -> L-Glutamate + 2 H+ + D-erythro-imidazol-glycerol-phosphate + AICAR  (cytosol)
   Genes: CPter91_RS02800 and CPter91_RS02790

8. D-erythro-1-(Imidazol-4-yl)glycerol 3-phosphate hydro-lyase, EC 4.2.1.19
   D-erythro-imidazol-glycerol-phosphate -> H2O + imidazole acetol-phosphate  (cytosol)
   Genes: CPter91_RS02785

9. L-Histidinol-phosphate phosphohydrolase, EC 3.1.3.15
   H2O + L-histidinol-phosphate -> Phosphate + L-Histidinol  (cytosol)
   Genes: CPter91_RS20390

10. L-Histidinol:NAD+ oxidoreductase, EC 1.1.1.23
   NAD + L-Histidinol <-> NADH + H+ + L-Histidinal  (cytosol)
   Genes: CPter91_RS02775

11. L-Histidinal:NAD+ oxidoreductase, EC 1.1.1.23
   H2O + NAD + L-Histidinal -> NADH + 2 H+ + L-Histidine  (cytosol)
   Genes: CPter91_RS02775

12. L-histidine ammonia-lyase (urocanate-forming), EC 4.3.1.3
   L-Histidine -> NH3 + Urocanate  (cytosol)
   Genes: CPter91_RS19690 and CPter91_RS07060 and CPter91_RS14345

13. 4,5-Dihydro-4-oxo-5-imidazolepropanoate hydro-lyase, EC 4.2.1.49
   H+ + 4-Imidazolone-5-propanoate <-> H2O + Urocanate  (cytosol)
   Genes: CPter91_RS14355

14. 4-imidazolone-5-propanoate amidohydrolase, EC 3.5.2.7
   H2O + H+ + 4-Imidazolone-5-propanoate -> N-Formimino-L-glutamate  (cytosol)
   Genes: CPter91_RS14335

15. N-Formimino-L-glutamate iminohydrolase, EC 3.5.3.13
   H2O + N-Formimino-L-glutamate <-> NH3 + N-Formyl-L-glutamate  (cytosol)
   Genes: CPter91_RS14330

16. Imidazole acetaldehyde:NAD+ oxidoreductase, EC 1.2.1.3
   H2O + NAD + Imidazole acetaldehyde -> NADH + 2 H+ + 4-Imidazoleacetate  (cytosol)
   Genes: CPter91_RS00125 and CPter91_RS01845 and CPter91_RS00990

Genes: CPter91_RS21160, CPter91_RS24360, CPter91_RS19690, CPter91_RS07060, CPter91_RS14345, CPter91_RS14330, CPter91_RS02770, CPter91_RS11505, CPter91_RS20390, CPter91_RS02775, CPter91_RS14325, CPter91_RS02810, CPter91_RS02805, CPter91_RS02795, CPter91_RS14335, CPter91_RS02800, CPter91_RS02790, CPter91_RS00125, CPter91_RS01845, CPter91_RS00990, CPter91_RS14355, CPter91_RS02785